# De Novo Triacylglycerol Biosynthesis TG(a-21:0/a-17:0/12:0) (PW164379)

Organism: Bos taurus
Category: Metabolic
Propagated by homology from PW039204

## Description
A triglyceride (TG, triacylglycerol, TAG, or triacylglyceride) is an ester derived from glycerol and three fatty acids. Triglycerides are the main constituents of body fat in humans and other animals, as well as vegetable fat. They are also present in the blood to enable the bidirectional transference of adipose fat and blood glucose from the liver, and are a major component of human skin oils. (Wikipedia) De novo biosynthesis of triglycerides is also known as the phosphatidic acid pathway, and it is mainly associated with the liver and adipose tissue. All membrane-localized enzymes are coloured dark green in the image. First, dihydroxyacetone phosphate (or glycerone phosphate) from glycolysis is used by the cytosolic enzyme glycerol-3-phosphate dehydrogenase [NAD(+)] to synthesize sn-glycerol 3-phosphate. Second, the mitochondrial outer membrane enzyme glycerol-3-phosphate acyltransferase esterifies an acyl-group to the sn-1 position of sn-glycerol 3-phosphate to form 1-acyl-sn-glycerol 3-phosphate (lysophosphatidic acid or LPA). The next three steps are localized to the endoplasmic reticulum membrane. The enzyme 1-acyl-sn-glycerol-3-phosphate acyltransferase converts LPA into phosphatidic acid (1,2-diacyl-sn-glycerol 3-phosphate) by esterifying an acyl-group to the sn-2 position of the glycerol backbone. Next, magnesium-dependent phosphatidate phosphatase catalyzes the conversion of phosphatidic acid into diacylglycerol. Last, the enzyme diacylglycerol O-acyltransferase synthesizes triacylglycerol from diacylglycerol and a fatty acyl-CoA.

## Proteins
Glycerol-3-phosphate dehydrogenase [NAD(+)], cytoplasmic (GPD1, Q5EA88)

## Metabolites
Anteisoheneicosanoyl-CoA; Anteisoheptadecanoyl-CoA; Coenzyme A; DG(a-21:0/a-17:0/0:0); Dihydroxyacetone phosphate; Glycerol 3-phosphate; Hydrogen Ion; Lauroyl-CoA; LysoPA(a-21:0/0:0); NAD; NADH; PA(a-21:0/a-17:0); Phosphate; TG(a-21:0/a-17:0/12:0); Water

## Reactions among these elements
1. Dihydroxyacetone phosphate + NADH => Glycerol 3-phosphate + NAD; catalyst: Glycerol-3-phosphate dehydrogenase [NAD(+)], cytoplasmic (GPD1)
2. Anteisoheneicosanoyl-CoA + Glycerol 3-phosphate => Coenzyme A + LysoPA(a-21:0/0:0); catalyst: Glycerol-3-phosphate acyltransferase (GNPAT)
3. LysoPA(a-21:0/0:0) + Anteisoheptadecanoyl-CoA => Coenzyme A + PA(a-21:0/a-17:0); catalyst: 1-Acyl-sn-glycerol-3-phosphate acyltransferase (AGPAT1)
4. PA(a-21:0/a-17:0) + Water => DG(a-21:0/a-17:0/0:0) + Phosphate; catalyst: Phosphatidate phosphatase
5. DG(a-21:0/a-17:0/0:0) + Lauroyl-CoA => TG(a-21:0/a-17:0/12:0) + Coenzyme A; catalyst: Diacylglycerol O-acyltransferase